One subsystem of 1408268.58 (emmamglass/PATHGENN), a genome-scale metabolic model of Corynebacterium ulcerans FRC58: 11 reactions and 15 genes.
The model file names no subsystems; reactions are grouped by the subsystem or pathway that their identifiers have in BiGG, VMH, KEGG or MetaCyc, so a group may be only a fragment of its pathway.
The model names genes by KEGG entries, such as cul:CULC22_00562. These are probably homologs, not this organism's own genes.

reaction | equation | compartment | EC | gene rule | PMID
Mannose-1-Phosphate Guanylyltransferase | GTP + D-Mannose1-phosphate => PPi + GDP-mannose | cytosol | 2.7.7.13 | cul:CULC22_00562 | -
beta-D-Fructan fructohydrolase | Levan + H2O <=> D-Fructose | cytosol | 3.2.1.80 | marf:CJ739_2575 | -
Protein-N(pai)-phosphohistidine:sugar N(pai)-phosphotransferase | Protein N-pros-phosphohistidine + D-Fructose <=> D-fructose-1-phosphate + Protein histidine | cytosol | 2.7.1.69 | cuq:Cul210931_1301 or cuq:Cul210931_1396 | -
D-Fructose 1-phosphate D-glyceraldehyde-3-phosphate-lyase | D-fructose-1-phosphate <=> D-Glyceraldehyde + Glycerone-phosphate | cytosol | 4.1.2.13 | cul:CULC22_02095 | -
Fructose-1-Phosphate Kinase | ATP + D-fructose-1-phosphate <=> ADP + H+ + D-fructose-1,6-bisphosphate | cytosol | 2.7.1.56 | cul:CULC22_01342 | -
Protein-N(pai)-phosphohistidine:sugar N(pai)-phosphotransferase | beta-D-Mannose + Protein N-pros-phosphohistidine <=> D-mannose-6-phosphate + Protein histidine | cytosol | 2.7.1.69 | lzh:D1B17_12095 | -
D-Mannose 6-phosphate 1,6-phosphomutase | D-Mannose1-phosphate <=> D-mannose-6-phosphate | cytosol | 5.4.2.8 | cue:CULC0102_0253 or cul:CULC22_00525 or cuc:CULC809_00559 | -
D-mannose-6-phosphate aldose-ketose-isomerase | D-mannose-6-phosphate <=> 6-O-phosphonato-beta-D-fructofuranose | cytosol | 5.3.1.8 | cus:CulFRC11_0563 or ace:Acel_0467 | -
Diphosphate:Beta-D-Fructose-6-Phosphate 1-Phosphotransferase | PPi + 6-O-phosphonato-beta-D-fructofuranose <=> 1,6-di-O-phosphonato-beta-D-fructofuranose + Phosphate + H+ | cytosol | 2.7.1.90 | cuc:CULC809_00926 | -
Protein-N(pai)-phosphohistidine:sugar N(pai)-phosphotransferase | D-Mannitol + Protein N-pros-phosphohistidine <=> 1-O-phosphonato-D-mannitol + Protein histidine | cytosol | 2.7.1.69 | dat:HRM2_08670 | -
D-Allose-6-Phosphate Aldose-Ketose-Isomerase | D-Allose 6-phosphate <=> Allulose 6-phosphate | cytosol | 5.3.1.- | cue:CULC0102_1821 | -

Subsystem: Fructose and mannose metabolism